One subsystem of Path2Models BMID000000140350, a genome-scale metabolic model of Clavibacter michiganensis subsp. michiganensis (strain NCPPB 382): 9 reactions and 5 genes.
The model assigns no subsystems; reactions are grouped by the KEGG pathway of their KEGG reaction, so a group may be only a fragment of its pathway. Arrows are two-way because the pipeline did not curate directions.

- H(+) + ATP + flavin mononucleotide ⇌ diphosphate(3-) + FAD in the intracellular. ATP:FMN adenylyltransferase (EC 2.7.7.2), encoded by CMM_2141. KEGG R00161.
- 3 H2O + GTP ⇌ 2 H(+) + diphosphate(3-) + formate + 2,5-diamino-4-hydroxy-6-(5-phosphonatoribosylamino)pyrimidine(3-) in the intracellular. GTP 7,8-8,9-dihydrolase (diphosphate-forming) (EC 3.5.4.25), encoded by CMM_0961. KEGG R00425.
- H(+) + H2O + 2,5-diamino-4-hydroxy-6-(5-phosphonatoribosylamino)pyrimidine(3-) ⇌ NH4(+) + 5-amino-6-(5-phospho-D-ribosylamino)uracil in the intracellular. 2,5-Diamino-6-hydroxy-4-(5-phosphoribosylamino)-pyrimidine 2-aminohydrolase (EC 3.5.4.26), encoded by CMM_0963. KEGG R03459.
- H(+) + 5-amino-6-(5-phospho-D-ribosylamino)uracil + NADPH ⇌ 5-amino-6-(5-phospho-D-ribitylamino)uracil + NADP(+) in the intracellular. 5-amino-6-(5-phosphoribitylamino)uracil:NADP+ 1'-oxidoreductase (EC 1.1.1.193), encoded by CMM_0963. KEGG R03458.
- H(+) + 1-deoxy-L-glycero-tetrulose 4-phosphate + formate ⇌ D-ribulose 5-phosphate(2-) in the intracellular. D-ribulose 5-phosphate formate-lyase (L-3,4-dihydroxybutan-2-one 4-phosphate-forming) (EC 4.1.99.12), encoded by CMM_0961. KEGG R07281.
- H(+) + flavin mononucleotide + ADP ⇌ riboflavin + ATP in the intracellular. ATP:riboflavin 5'-phosphotransferase (EC 2.7.1.26), encoded by CMM_2141. KEGG R00549.
- H(+) + riboflavin + 5-amino-6-(D-ribitylamino)uracil ⇌ H(+) + 2 6,7-dimethyl-8-(1-D-ribityl)lumazine in the intracellular. 6,7-Dimethyl-8-(1-D-ribityl)lumazine:6,7-dimethyl-8-(1-D-ribityl)lumazine 2,3-butanediyltransferase (EC 2.5.1.9), encoded by CMM_0962. KEGG R00066.
- H(+) + 6,7-dimethyl-8-(1-D-ribityl)lumazine + 2 H2O + phosphate ⇌ H(+) + 1-deoxy-L-glycero-tetrulose 4-phosphate + 5-amino-6-(D-ribitylamino)uracil in the intracellular. 5-amino-6-(D-ribitylamino)uracil butanedionetransferase (EC 2.5.1.78, 2.5.1.9), encoded by CMM_0960. KEGG R04457.
- H(+) + CDP + flavin mononucleotide ⇌ riboflavin + CTP(3-) in the intracellular. CTP:riboflavin 5'-phosphotransferase (EC 2.7.1.161), encoded by CMM_2141. KEGG R08574.

Genes: CMM_0961, CMM_2141, CMM_0963, CMM_0960, CMM_0962

Subsystem: Riboflavin metabolism